Lactobacillus casei DSM 20011 = JCM 1134 (Tjmoutinho/Lactobacillus): Exchange and demand reactions
Organism: Lacticaseibacillus casei DSM 20011 = JCM 1134 = ATCC 393
106 reactions.

Boundary reactions, extracellular, both ways: H+; L-methionine R-oxide; Pb; Glycine; L-alanylglycine; ala-L-Thr-L; ala-L-glu-L; Salicin; Cd2+; GLUM; D-Fructose; Glycerol-3-phosphate; H2O; Cu2+; D-Mannitol; Cys-Gly; GLCN; NH3; hexanesulfonate; Fe2+; Maltose; Glycerol; Gly-Met; Phosphate; L-Methionine; Choline sulfate; Zn2+; Choline; ala-L-asp-L; Sucrose; Melibiose; ethanesulfonate; Dulcose; Taurine; Gly-Phe; D-Serine; L-Serine; Xylose; D-Methionine; N-Acetyl-D-glucosamine; Butyro-betaine; Gly-Cys; Ursin; LACT; XAN; Gly-Gln; Riboflavin; Amylotriose; Sorbitol; D-Alanine; Mg; D-Mannose; Thyminose; Isethionate; butanesulfonate; L-Lysine; BET; Gly-Tyr; fe3; Na+; Mn2+; Co2+; ARSENOBETAINE; L-Methionine S-oxide; Hg2+; Ala-Leu; L-Cysteate; gly-asp-L; D-Glucose; MOPS; TRHL; D-Ribose; crotonobetaine; Sulfoacetate; gly-pro-L; Maltohexaose; Gly-Leu; O2; gly-glu-L; methanesulfonate; Ala-Gln; Uracil; L-Glutamine; met-L-ala-L; gly-asn-L; K+; Ala-His; Thiamin; CELB; L-Inositol; CO2; Cl-; L-Tryptophan; L-Valine; ocdca; Sulfate; L-Arginine; Ca2+; PAN; Menaquinone 7; Spermidine; Nicotinamide ribonucleotide; L-Isoleucine; Heme; Folate.

Boundary reactions, cytosol, both ways: Biomass.